# Cardiolipin Biosynthesis CL(18:2(9Z,12Z)/20:4(5Z,8Z,11Z,14Z)/16:0/16:0) (SMP0249903)

Organism: Homo sapiens
Category: Metabolite Pathway / Metabolic

## Description
Cardiolipin (CL) is an important component of the inner mitochondrial membrane where it constitutes about 20% of the total lipid composition. It is essential for the optimal function of numerous enzymes that are involved in mitochondrial energy metabolism (Wikipedia). Cardiolipin biosynthesis occurs mainly in the mitochondria, but there also exists an alternative synthesis route for CDP-diacylglycerol that takes place in the endoplasmic reticulum. This second route may supplement this pathway. All membrane-localized enzymes are coloured dark green in the image. First, dihydroxyacetone phosphate (or glycerone phosphate) from glycolysis is used by the cytosolic enzyme glycerol-3-phosphate dehydrogenase [NAD(+)] to synthesize sn-glycerol 3-phosphate. Second, the mitochondrial outer membrane enzyme glycerol-3-phosphate acyltransferase esterifies an acyl-group to the sn-1 position of sn-glycerol 3-phosphate to form 1-acyl-sn-glycerol 3-phosphate (lysophosphatidic acid or LPA). Third, the enzyme 1-acyl-sn-glycerol-3-phosphate acyltransferase converts LPA into phosphatidic acid (PA or 1,2-diacyl-sn-glycerol 3-phosphate) by esterifying an acyl-group to the sn-2 position of the glycerol backbone. PA is then transferred to the inner mitochondrial membrane to continue cardiolipin synthesis. Fourth, magnesium-dependent phosphatidate cytidylyltransferase catalyzes the conversion of PA into CDP-diacylglycerol. Fifth, CDP-diacylglycerol--glycerol-3-phosphate 3-phosphatidyltransferase synthesizes phosphatidylglycerophosphate (PGP). Sixth, phosphatidylglycerophosphatase and protein-tyrosine phosphatase dephosphorylates PGP to form phosphatidylglycerol (PG). Last, cardiolipin synthase catalyzes the synthesis of cardiolipin by transferring a phosphatidyl group from a second CDP-diacylglycerol to PG. It requires a divalent metal cation cofactor.

## Proteins
Glycerol-3-phosphate dehydrogenase [NAD(+)], cytoplasmic (GPD1, P21695); 1-Acyl-sn-glycerol-3-phosphate acyltransferase epsilon (AGPAT5, Q9NUQ2); Phosphatidate cytidylyltransferase 2 (CDS2, O95674); CDP-diacylglycerol--glycerol-3-phosphate 3-phosphatidyltransferase, mitochondrial (PGS1, Q32NB8); Phosphatidylglycerophosphatase and protein-tyrosine phosphatase 1 (PTPMT1, Q8WUK0); Cardiolipin synthase (CRLS1, Q9UJA2); Glycerol-3-phosphate acyltransferase

## Genes in the diagram
GPAM

## Metabolites
Arachidonyl-CoA; CDP-DG(16:0/16:0); CDP-DG(18:2(9Z,12Z)/20:4(5Z,8Z,11Z,14Z)); Coenzyme A; Cytidine monophosphate; Cytidine triphosphate; Dihydroxyacetone phosphate; Glycerol 3-phosphate; Hydrogen Ion; Linoleoyl-CoA; LysoPA(18:2(9Z,12Z)/0:0); NAD; NADH; PA(18:2(9Z,12Z)/20:4(5Z,8Z,11Z,14Z)); PG(16:0/16:0); PGP(18:2(9Z,12Z)/20:4(5Z,8Z,11Z,14Z)); Phosphate; Pyrophosphate; Water

## Reactions among these elements
1. Dihydroxyacetone phosphate + NADH => Glycerol 3-phosphate + NAD; catalysed by Glycerol-3-phosphate dehydrogenase [NAD(+)], cytoplasmic (GPD1)
2. Linoleoyl-CoA + Glycerol 3-phosphate => Coenzyme A + LysoPA(18:2(9Z,12Z)/0:0); catalysed by Glycerol-3-phosphate acyltransferase (GPAM), glycerol-3-phosphate acyltransferase
3. LysoPA(18:2(9Z,12Z)/0:0) + Arachidonyl-CoA => PA(18:2(9Z,12Z)/20:4(5Z,8Z,11Z,14Z)) + Coenzyme A; catalysed by 1-Acyl-sn-glycerol-3-phosphate acyltransferase epsilon (AGPAT5)
4. Cytidine triphosphate + PA(18:2(9Z,12Z)/20:4(5Z,8Z,11Z,14Z)) => Pyrophosphate + CDP-DG(18:2(9Z,12Z)/20:4(5Z,8Z,11Z,14Z)); catalysed by Phosphatidate cytidylyltransferase 2 (CDS2)
5. CDP-DG(18:2(9Z,12Z)/20:4(5Z,8Z,11Z,14Z)) + Glycerol 3-phosphate => PGP(18:2(9Z,12Z)/20:4(5Z,8Z,11Z,14Z)) + Cytidine monophosphate; catalysed by CDP-diacylglycerol--glycerol-3-phosphate 3-phosphatidyltransferase, mitochondrial (PGS1)

## References
PMID 16678169, PMID 21173190, PMID 22409430, PMID 18238778, PMID 24549054, PMID 7772607, PMID 14702039, PMID 17974005